One subsystem of 213.62 (emmamglass/PATHGENN), a genome-scale metabolic model of Helicobacter cinaedi: 6 reactions and 6 genes.
The model file names no subsystems; reactions are grouped by the subsystem or pathway that their identifiers have in BiGG, VMH, KEGG or MetaCyc, so a group may be only a fragment of its pathway.
Identifiers like hcp:HCN_0859 are KEGG genes, often of other species, which seem to stand in for this genome's matching genes.

1. 5,10-methylenetetrahydromethanopterin:glycine hydroxymethyltransferase, EC 2.1.2.-, 2.1.2.1
   H4MPT + L-Serine <=> 5,10-Methylenetetrahydromethanopterin + H2O + Glycine  (cytosol)
   Genes: hcp:HCN_0859

2. Hydrogen:Coenzyme F420 Oxidoreductase, EC 1.12.98.1
   Coenzyme F420 + H+ + H2 <=> Reduced coenzyme F420  (cytosol)
   Genes: mok:Metok_0179

3. Fructose-Bisphosphate Aldolase, Putative, EC 4.1.2.13
   Glycerone-phosphate + Glyceraldehyde3-phosphate <=> D-fructose-1,6-bisphosphate  (cytosol)
   Genes: hcp:HCN_1226

4. Fructose-1,6-Bisphosphatase, Putative / D-Fructose-1,6-Bisphosphate 1-Phosphohydrolase, Putative / Fbpase, Putative, EC 3.1.3.11
   H2O + D-fructose-1,6-bisphosphate <=> Phosphate + D-fructose-6-phosphate  (cytosol)
   Genes: hcp:HCN_0423

5. carbon-monoxide,water:ferredoxin oxidoreductase, EC 1.2.7.4
   CO2 + 3 H+ + Reducedferredoxin <=> H2O + CO + Oxidizedferredoxin  (cytosol)
   Genes: byl:A4V09_14840

6. Formate dehydrogenase (NADP+), EC 1.17.1.10, 1.2.1.43
   NADP + Formate => NADPH + CO2  (cytosol)
   Genes: gem:GM21_0673

Genes: hcp:HCN_0859, mok:Metok_0179, hcp:HCN_1226, byl:A4V09_14840, gem:GM21_0673, hcp:HCN_0423

Subsystem: Methane metabolism